Amino Acid Metabolism in an organism or community that the file does not name
Subsystem of SRR9274759.asm1 (Gibbons-Lab/2021_microbiome_course_data), a genome-scale metabolic model of an organism or community that the file does not name. It holds 34 reactions and 24 genes.
The model file names no subsystems; reactions are grouped by the subsystem or pathway that their identifiers have in BiGG, VMH, KEGG or MetaCyc, so a group may be only a fragment of its pathway.

- (S)-2-Acetolactate -> 2-Oxo-3-hydroxyisovalerate in the cytosol. 2-Acetolactate methylmutase, encoded by k141_174_4.
- (R)-2,3-Dihydroxy-3-methylbutanoate + NADP+ <-> 2-Oxo-3-hydroxyisovalerate + H+ + NADPH in the cytosol. (R)-2,3-Dihydroxy-3-methylbutanoate:NADP+ oxidoreductase, encoded by k141_174_4.
- 2 methylbutyraldehyde + H2O + NAD+ <-> 2 methyl butanoic acid + 2 H+ + NADH in the cytosol. 2 methylbutanal dehydrogenase acid forming, no gene assigned.
- (S)-2-Acetolactate + Thiamine diphosphate <-> Hydroxy ethyl Thiamin diphosphate + Pyruvate in the cytosol. Acetolactate synthase (EC 2.2.1.6), encoded by k141_33_1.
- O-Acetyl-L-serine + Reduced thioredoxin + Thiosulfate -> Acetate + L-Cysteine + Sulfite + Oxidized thioredoxin + H+ in the cytosol. O3-Acetyl-L-serine acetate-lyase (adding hydrogen sulfide), encoded by k141_153_33.
- 2-Oxoglutarate + L-Cysteine -> L-Glutamate + Mercaptopyruvate in the cytosol. Aspartate transaminase, encoded by k141_3_2.
- L-Alanine + H2O + NAD+ -> H+ + NADH + Ammonium + Pyruvate in the cytosol. L-alanine dehydrogenase (EC 1.4.1.1), encoded by k141_163_33. Rhea 18405, 18406; KEGG R00396; MetaNetX MNXR95687.
- 4-Phospho-L-aspartate + NADPH + H+ <-> L-Aspartate 4-semialdehyde + NADP+ + Phosphate in the cytosol. Aspartate-semialdehyde dehydrogenase, encoded by k141_138_38.
- L-Aspartate 4-semialdehyde + H+ + NADPH + Putrescine -> Carboxyspermidine + H2O + NADP+ in the cytosol. Carboxyspermidine dehydrogenase (EC 1.5.1.43), encoded by k141_132_151. Rhea 34111, 34112; KEGG R09079; MetaNetX MNXR96936.
- Carboxyspermidine + H+ -> CO2 + Spermidine in the cytosol. Carboxynorspermidine decarboxylase (EC 4.1.1.96), encoded by k141_176_1. Rhea 34095, 34096; KEGG R09081; MetaNetX MNXR96935.
- 2 ATP + L-Glutamine + H2O + Bicarbonate -> 2 ADP + Carbamoyl phosphate + L-Glutamate + 2 H+ + Phosphate in the cytosol. Carbamoyl-phosphate synthase (glutamine-hydrolysing), encoded by k141_171_25 and k141_171_26.
- 5-O-(1-Carboxyvinyl)-3-phosphoshikimate -> Chorismate + Phosphate in the cytosol. Chorismate synthase, encoded by k141_70_15.
- O-Acetyl-L-serine + L-Homocysteine -> Acetate + L-Cystathionine + H+ in the cytosol. Cystathionine gamma-lyase, encoded by k141_20_32.
- Acetyl-CoA + 2-Oxoglutarate + H2O + 2 H+ -> CoA + 2 Hydroxybutane 1 2 4 tricarboxylate C7H7O7 in the cytosol. Homocitrate synthase, encoded by k141_103_3 or k141_103_6. MetaNetX MNXR100572.
- 3-Carboxy-2-hydroxy-4-methylpentanoate + NAD+ -> (2S)-2-isopropyl-3-oxosuccinate + H+ + NADH in the cytosol. 3-isopropylmalate dehydrogenase, encoded by k141_103_2.
- (2S)-2-isopropyl-3-oxosuccinate + H+ -> 4-Methyl-2-oxopentanoate + CO2 in the cytosol. (2S)-2-isopropyl-3-oxosuccinate decarboxylation (spontaneous), no gene assigned.
- L-Arogenate + Oxaloacetate <-> L-Aspartate + Prephenate + H+ in the cytosol. L-Aspartate 2-oxoglutarate aminotransferase, encoded by k141_104_13.
- L-Aspartate + ATP + L-Citrulline -> AMP + N(omega)-(L-Arginino)succinate + Diphosphate + H+ in the cytosol. Argininosuccinate synthase, reversible, encoded by k141_147_12.
- LL-2,6-Diaminoheptanedioate + 2-Oxoglutarate -> L-Glutamate + H2O + H+ + 2,3,4,5-Tetrahydrodipicolinate in the cytosol. LL-diaminopimelate aminotransferase (EC 2.6.1.83), encoded by k141_171_18. Rhea 23988, 23989; KEGG R07613; MetaNetX MNXR97144.
- L-Histidinol + NAD+ -> H+ + L-Histidinal + NADH in the cytosol. L-Histidinol NAD oxidoreductase, encoded by k141_132_131.
- H2O + L-Histidinal + NAD+ -> 2 H+ + L-Histidine + NADH in the cytosol. L-Histidinal NAD oxidoreductase, encoded by k141_132_131.
- H2O + 1-(5-Phosphoribosyl)-ATP -> Diphosphate + 1-(5-Phosphoribosyl)-AMP + H+ in the cytosol. Phosphoribosyl-ATP pyrophosphatase, encoded by k141_49_11.
- NADP+ + L-Proline -> 1-Pyrroline-5-carboxylate + 2 H+ + NADPH in the cytosol. Proline oxidase (L-proline, NADP) (EC 1.5.1.2), encoded by k141_177_32. Rhea 14109, 14110; KEGG R01251; MetaNetX MNXR102302.
- 2-Methylbutanoyl-CoA + Phosphate -> 2 methylbutanoyl p + CoA in the cytosol. 2 oxobutanoyl coa phosphotransacetylation, encoded by k141_116_9.
- 2 methylbutanoyl p + ADP -> 2 methyl butanoic acid + ATP in the cytosol. 2 methylbutanoyl p acyl kinase, encoded by k141_116_10.
- Isovaleryl-CoA + Phosphate -> CoA + Isovaleryl phosphate in the cytosol. Isovaleryl coa phosphotransacetylation, encoded by k141_116_9.
- ADP + Isovaleryl phosphate -> 3 methylbutanoic acid + ATP in the cytosol. Isovaleryl p acyl kinase, encoded by k141_116_10.
- Isobutyryl-CoA + Phosphate -> CoA + Isobutyryl phosphate in the cytosol. Isobutyryl phosphotransacetylase, encoded by k141_116_9.
- ADP + Isobutyryl phosphate -> 2 methylpropanoic acid + ATP in the cytosol. Isobutyryl p acyl kinase, encoded by k141_116_10.
- 2 methylpropanoic acid [cytosol] + H+ [cytosol] <-> 2 methylpropanoic acid [extracellular space] + H+ [extracellular space]. 2 methylpropanoic acid transport H symport, no gene assigned.
- L-Glutamate 5-semialdehyde + H2O + NAD+ -> L-Glutamate + 2 H+ + NADH in the cytosol. PUTA3 (EC 1.2.1.88, 1.5.1.12), encoded by k141_177_32. Rhea 30235, 30236; KEGG R00245; MetaNetX MNXR103352.
- ATP + Shikimate -> ADP + Shikimate 5-phosphate + H+ in the cytosol. Shikimate kinase, encoded by k141_14_15.
- L-Homoserine + O-Phospho-L-serine -> O-Phospho-L-homoserine + L-Serine in the cytosol. Phosphoserine:homoserine phosphotransferase, no gene assigned. MetaNetX MNXR104599.
- O-Phospho-L-serine + L-Threonine -> L-Serine + L-Threonine O-3-phosphate in the cytosol. Threonine phosphotransferase, no gene assigned. MetaNetX MNXR104600.

Genes: k141_174_4, k141_116_10, k141_33_1, k141_153_33, k141_163_33, k141_147_12, k141_138_38, k141_3_2, k141_171_25, k141_171_26, k141_70_15, k141_176_1, k141_132_151, k141_20_32, k141_103_3, k141_103_6, k141_103_2, k141_104_13, k141_171_18, k141_132_131, k141_49_11, k141_177_32, k141_116_9, k141_14_15